One subsystem of 657310.3 (emmamglass/PATHGENN), a genome-scale metabolic model of Enterococcus faecalis: 16 reactions and 17 genes.
The model file names no subsystems; reactions are grouped by the subsystem or pathway that their identifiers have in BiGG, VMH, KEGG or MetaCyc, so a group may be only a fragment of its pathway.
Gene identifiers with a prefix, such as fpra:CG447_11805, appear to be sequence matches in KEGG and can belong to other species.

1. S-Adenosyl-L-Methionine:Cobalt-Precorrin-5B (C1)-Methyltransferase, EC 2.1.1.195
   Cobalt-precorrin 5B + S-Adenosyl-L-methionine <=> Cobalt-precorrin 6 + S-Adenosyl-homocysteine + H+  (cytosol)
   Genes: fpra:CG447_11805 or fpr:FP2_02770 or fpa:FPR_29210 or pth:PTH_0951

2. Uroporphyrinogen Methyltransferase, EC 2.1.1.107
   2 S-Adenosyl-L-methionine + UroporphyrinogenIII <=> Precorrin 2 + 2 S-Adenosyl-homocysteine + H+  (cytosol)
   Genes: tvu:AB849_013105

3. Ferroxidase, Iron Ii:Oxygen Oxidoreductase, EC 1.16.3.1
   4 Fe2+ + O2 + 4 H+ <=> 4 fe3 + 2 H2O  (cytosol)
   Genes: avn:Avin_10050

4. alpha-ribazole 5-phosphate phosphatase, EC 3.1.3.73
   alpha-Ribazole 5'-phosphate + H2O => alpha-Ribazole + Phosphate  (cytosol)
   Genes: kal:KALB_1056 or thep:DYI95_010310

5. Hydroxymethylbilane hydro-lyase(cyclizing), EC 4.2.1.75
   Hydroxymethylbilane <=> UroporphyrinogenIII + H2O  (cytosol)
   Genes: tvu:AB849_013105

6. Bilirubin:oxygen oxidoreductase, EC 1.3.3.5
   2 Bilirubin + O2 => 2 Biliverdin + 2 H2O  (cytosol)
   Genes: pue:FV140_01735

7. ATP:cobinamide Cobeta-adenosyltransferase, EC 2.5.1.17
   Cobinamide + ATP <=> Adenosyl cobinamide + Triphosphate  (cytosol)
   Genes: emu:EMQU_2228 or ene:ENT_10380

8. ATP:cob(I)yrinic acid-a,c-diamide Cobeta-adenosyltransferase, EC 2.5.1.17
   Cob(I)yrinate diamide + ATP <=> Adenosyl cobyrinate diamide + Triphosphate  (cytosol)
   Genes: emu:EMQU_2228 or ene:ENT_10380

9. Atp:Cob(I)Alamin Co-Beta-Adenosyltransferase, EC 2.5.1.17
   Cbl + ATP <=> Calomide + Triphosphate  (cytosol)
   Genes: emu:EMQU_2228 or ene:ENT_10380

10. adenosylcobyric acid synthase (glutamine-hydrolysing), EC 6.3.5.10
   4 L-Glutamine + Adenosyl cobyrinate diamide + 4 H2O + 4 ATP <=> Adenosylcobyric acid + 4 ADP + 4 Phosphate + 4 L-Glutamate + 4 H+  (cytosol)
   Genes: lin:cbiP

11. rxn04413, EC 2.7.1.156
   GTP + Adenosyl cobinamide <=> Adenosyl cobinamide phosphate + GDP + H+  (cytosol)
   Genes: rpy:Y013_10255

12. Adenosyl cobinamide phosphate guanyltransferase, EC 2.7.7.62
   GTP + Adenosyl cobinamide phosphate <=> Adenosylcobinamide-GDP + PPi  (cytosol)
   Genes: rpy:Y013_10255

13. Adenosyl cobinamide kinase, EC 2.7.1.156
   Adenosyl cobinamide + ATP <=> Adenosyl cobinamide phosphate + ADP + H+  (cytosol)
   Genes: rpy:Y013_10255

14. Coproporphyrinogen-Iii:S-Adenosyl-L-Methionine Oxidoreductase(Decarboxylating), EC 1.3.98.3, 1.3.99.22
   CoproporphyrinogenIII + 2 S-Adenosyl-L-methionine <=> ProtoporphyrinogenIX + 2 5'-Deoxyadenosine + 2 CO2 + 2 L-Methionine  (cytosol)
   Genes: csr:Cspa_c34350 or bwh:A9C19_05950

15. FCLT, EC 4.99.1.1
   Protoporphyrin + Fe2+ <=> Heme + 2 H+  (cytosol)
   Genes: efa:EF1989

16. Anaerobic Cobalt Chelatase, EC 4.99.1.3
   Co2+ + Sirohydrochlorin <=> Cobalt-precorrin 2 + 2 H+  (cytosol)
   Genes: kal:KALB_1452

Subsystem: Porphyrin and chlorophyll metabolism